test_model (kaist-sbml/gem): Cell Envelope Biosynthesis
Organism: Salmonella enterica subsp. enterica serovar Typhimurium str. LT2
137 reactions and 59 genes.

reaction | equation | compartment | EC | gene rule | PMID
3 oxoacyl acyl carrier protein reductase n C40 | Nicotinamide-adenine-dinucleotide-phosphate--reduced + H + Acetoacetyl-ACP <=> Nicotinamide-adenine-dinucleotide-phosphate + 3R-3-Hydroxyacyl-acyl-carrier-protein | cytoplasm | 1.1.1.100 | fabG | -
3 hydroxyacyl acyl carrier protein dehydratase n C40 | 3R-3-Hydroxyacyl-acyl-carrier-protein => H2O + But-2-enoyl-acyl-carrier-protein | cytoplasm | 4.2.1.58 | fabA or fabZ | -
enoyl acyl carrier protein reductase NADH  n C40 | H + Nicotinamide-adenine-dinucleotide--reduced + But-2-enoyl-acyl-carrier-protein => Butyryl-ACP-n-C40ACP + Nicotinamide-adenine-dinucleotide | cytoplasm | 2.3.1.- | fabI | -
3 oxoacyl acyl carrier protein synthase n C60 | Malonyl-acyl-carrier-protein + H + Butyryl-ACP-n-C40ACP => 3-Oxohexanoyl-acyl-carrier-protein + CO2 + acyl-carrier-protein | cytoplasm | 2.3.1.86 | fabB or fabF | -
3 oxoacyl acyl carrier protein reductase n C60 | H + Nicotinamide-adenine-dinucleotide-phosphate--reduced + 3-Oxohexanoyl-acyl-carrier-protein <=> Nicotinamide-adenine-dinucleotide-phosphate + R-3-Hydroxyhexanoyl-acyl-carrier-protein | cytoplasm | 1.1.1.100, 2.3.1.-, 2.3.1.85 | fabG | -
3 hydroxyacyl acyl carrier protein dehydratase n C60 | R-3-Hydroxyhexanoyl-acyl-carrier-protein => H2O + trans-Hex-2-enoyl-acyl-carrier-protein | cytoplasm | 2.3.1.-, 2.3.1.85, 2.3.1.86 | fabA or fabZ | -
enoyl acyl carrier protein reductase NADH  n C60 | H + Nicotinamide-adenine-dinucleotide--reduced + trans-Hex-2-enoyl-acyl-carrier-protein => Hexanoyl-ACP-n-C60ACP + Nicotinamide-adenine-dinucleotide | cytoplasm | 2.3.1.- | fabI | -
3 oxoacyl acyl carrier protein synthase n C80 | Malonyl-acyl-carrier-protein + Hexanoyl-ACP-n-C60ACP + H => acyl-carrier-protein + CO2 + 3-Oxooctanoyl-acyl-carrier-protein | cytoplasm | 2.3.1.86 | fabB or fabF | -
3 oxoacyl acyl carrier protein reductase n C80 | H + Nicotinamide-adenine-dinucleotide-phosphate--reduced + 3-Oxooctanoyl-acyl-carrier-protein <=> Nicotinamide-adenine-dinucleotide-phosphate + R-3-Hydroxyoctanoyl-acyl-carrier-protein | cytoplasm | 1.1.1.100, 2.3.1.-, 2.3.1.85 | fabG | -
3 hydroxyacyl acyl carrier protein dehydratase n C80 | R-3-Hydroxyoctanoyl-acyl-carrier-protein => trans-Oct-2-enoyl-acyl-carrier-protein + H2O | cytoplasm | 2.3.1.-, 2.3.1.85, 2.3.1.86 | fabA or fabZ | -
enoyl acyl carrier protein reductase NADH  n C80 | trans-Oct-2-enoyl-acyl-carrier-protein + H + Nicotinamide-adenine-dinucleotide--reduced => Octanoyl-ACP-n-C80ACP + Nicotinamide-adenine-dinucleotide | cytoplasm | 2.3.1.- | fabI | -
UDP N acetyl D mannosamine oxidoreductase | 2 Nicotinamide-adenine-dinucleotide + H2O + UDP-N-acetyl-D-mannosamine => 3 H + UDP-N-acetyl-D-mannosaminouronate + 2 Nicotinamide-adenine-dinucleotide--reduced | cytoplasm | 1.1.1.336 | wecC | -
enoyl acyl carrier protein reductase NADH  n C100 | Nicotinamide-adenine-dinucleotide--reduced + trans-Dec-2-enoyl-acyl-carrier-protein + H => Decanoyl-ACP-n-C100ACP + Nicotinamide-adenine-dinucleotide | cytoplasm | 2.3.1.- | fabI | -
3 oxoacyl acyl carrier protein synthase n C120 | Malonyl-acyl-carrier-protein + Decanoyl-ACP-n-C100ACP + H => CO2 + 3-Oxododecanoyl-acyl-carrier-protein + acyl-carrier-protein | cytoplasm | 2.3.1.86 | fabB or fabF | -
3 oxoacyl acyl carrier protein reductase n C120 | 3-Oxododecanoyl-acyl-carrier-protein + H + Nicotinamide-adenine-dinucleotide-phosphate--reduced <=> R-3-Hydroxydodecanoyl-acyl-carrier-protein + Nicotinamide-adenine-dinucleotide-phosphate | cytoplasm | 1.1.1.100, 2.3.1.-, 2.3.1.85 | fabG | -
3 hydroxyacyl acyl carrier protein dehydratase n C120 | R-3-Hydroxydodecanoyl-acyl-carrier-protein => H2O + trans-Dodec-2-enoyl-acyl-carrier-protein | cytoplasm | 2.3.1.-, 2.3.1.85, 2.3.1.86 | fabA or fabZ | -
enoyl acyl carrier protein reductase NADH  n C120 | Nicotinamide-adenine-dinucleotide--reduced + H + trans-Dodec-2-enoyl-acyl-carrier-protein => Dodecanoyl-ACP-n-C120ACP + Nicotinamide-adenine-dinucleotide | cytoplasm | 2.3.1.- | fabI | -
3 oxoacyl acyl carrier protein synthase n C140 | Malonyl-acyl-carrier-protein + Dodecanoyl-ACP-n-C120ACP + H => acyl-carrier-protein + CO2 + 3-Oxotetradecanoyl-acyl-carrier-protein | cytoplasm | 2.3.1.86 | fabB or fabF | -
3 oxoacyl acyl carrier protein reductase n C140 | H + 3-Oxotetradecanoyl-acyl-carrier-protein + Nicotinamide-adenine-dinucleotide-phosphate--reduced <=> Nicotinamide-adenine-dinucleotide-phosphate + R-3-Hydroxytetradecanoyl-acyl-carrier-protein | cytoplasm | 1.1.1.100, 2.3.1.-, 2.3.1.85 | fabG | -
3 hydroxyacyl acyl carrier protein dehydratase n C140 | R-3-Hydroxytetradecanoyl-acyl-carrier-protein => H2O + trans-Tetradec-2-enoyl-acyl-carrier-protein | cytoplasm | 2.3.1.-, 2.3.1.85, 2.3.1.86 | fabA or fabZ | -
enoyl acyl carrier protein reductase NADH  n C140 | H + Nicotinamide-adenine-dinucleotide--reduced + trans-Tetradec-2-enoyl-acyl-carrier-protein => Nicotinamide-adenine-dinucleotide + Myristoyl-ACP-n-C140ACP | cytoplasm | 2.3.1.- | fabI | -
3 oxoacyl acyl carrier protein synthase n C160 | Malonyl-acyl-carrier-protein + H + Myristoyl-ACP-n-C140ACP => acyl-carrier-protein + CO2 + 3-Oxohexadecanoyl-acyl-carrier-protein | cytoplasm | 2.3.1.86 | fabB or fabF | -
3 oxoacyl acyl carrier protein reductase n C160 | H + 3-Oxohexadecanoyl-acyl-carrier-protein + Nicotinamide-adenine-dinucleotide-phosphate--reduced <=> Nicotinamide-adenine-dinucleotide-phosphate + R-3-hydroxypalmitoyl-acyl-carrier-protein | cytoplasm | 1.1.1.100, 2.3.1.-, 2.3.1.85 | fabG | -
3 hydroxyacyl acyl carrier protein dehydratase n C160 | R-3-hydroxypalmitoyl-acyl-carrier-protein => H2O + trans-Hexadec-2-enoyl-acyl-carrier-protein | cytoplasm | 2.3.1.-, 2.3.1.85, 2.3.1.86 | fabA or fabZ | -
enoyl acyl carrier protein reductase NADH  n C160 | trans-Hexadec-2-enoyl-acyl-carrier-protein + H + Nicotinamide-adenine-dinucleotide--reduced => Palmitoyl-ACP-n-C160ACP + Nicotinamide-adenine-dinucleotide | cytoplasm | 1.3.1.9 | fabI | -
UDPglucose 6 dehydrogenase | UDPglucose + H2O + 2 Nicotinamide-adenine-dinucleotide => UDP-D-glucuronate + 3 H + 2 Nicotinamide-adenine-dinucleotide--reduced | cytoplasm | 1.1.1.22 | udg | -
enoyl acyl carrier protein reductase NADH  n C121 | trans-3-cis-5-dodecenoyl-acyl-carrier-protein + Nicotinamide-adenine-dinucleotide--reduced + H => cis-dodec-5-enoyl-acyl-carrier-protein-n-C121 + Nicotinamide-adenine-dinucleotide | cytoplasm | 1.3.1.9 | fabI | -
3 oxoacyl acyl carrier protein synthase n C141 | Malonyl-acyl-carrier-protein + cis-dodec-5-enoyl-acyl-carrier-protein-n-C121 + H => acyl-carrier-protein + 3-oxo-cis-myristol-7-eoyl-acyl-carrier-protein + CO2 | cytoplasm | 2.3.1.41 | fabB | -
3 oxoacyl acyl carrier protein reductase n C141 | H + 3-oxo-cis-myristol-7-eoyl-acyl-carrier-protein + Nicotinamide-adenine-dinucleotide-phosphate--reduced => R-3-hydroxy-cis-myristol-7-eoyl-acyl-carrier-protein + Nicotinamide-adenine-dinucleotide-phosphate | cytoplasm | 1.1.1.100 | fabG | -
3 hydroxyacyl acyl carrier protein dehydratase n C141 | R-3-hydroxy-cis-myristol-7-eoyl-acyl-carrier-protein => H2O + trans-3-cis-7-myristoleoyl-acyl-carrier-protein | cytoplasm | 4.2.1.61 | fabA or fabZ | -
enoyl acyl carrier protein reductase NADH  n C141 | trans-3-cis-7-myristoleoyl-acyl-carrier-protein + Nicotinamide-adenine-dinucleotide--reduced + H => cis-tetradec-7-enoyl-acyl-carrier-protein-n-C141 + Nicotinamide-adenine-dinucleotide | cytoplasm | 1.3.1.9 | fabI | -
3 oxoacyl acyl carrier protein synthase n C161 | Malonyl-acyl-carrier-protein + cis-tetradec-7-enoyl-acyl-carrier-protein-n-C141 + H => acyl-carrier-protein + 3-oxo-cis-palm-9-eoyl-acyl-carrier-protein + CO2 | cytoplasm | 2.3.1.41 | fabB | -
3 oxoacyl acyl carrier protein reductase n C161 | Nicotinamide-adenine-dinucleotide-phosphate--reduced + H + 3-oxo-cis-palm-9-eoyl-acyl-carrier-protein => Nicotinamide-adenine-dinucleotide-phosphate + R-3-hydroxy-cis-palm-9-eoyl-acyl-carrier-protein | cytoplasm | 1.1.1.100 | fabG | -
3 hydroxyacyl acyl carrier protein dehydratase n C161 | R-3-hydroxy-cis-palm-9-eoyl-acyl-carrier-protein => H2O + trans-3-cis-9-palmitoleoyl-acyl-carrier-protein | cytoplasm | 4.2.1.61 | fabZ or fabA | -
enoyl acyl carrier protein reductase NADH  n C161 | trans-3-cis-9-palmitoleoyl-acyl-carrier-protein + Nicotinamide-adenine-dinucleotide--reduced + H => Nicotinamide-adenine-dinucleotide + cis-hexadec-9-enoyl-acyl-carrier-protein-n-C161 | cytoplasm | 1.3.1.9 | fabI | -
3 oxoacyl acyl carrier protein synthase n C181 | Malonyl-acyl-carrier-protein + H + cis-hexadec-9-enoyl-acyl-carrier-protein-n-C161 => acyl-carrier-protein + 3-oxo-cis-vacc-11-enoyl-acyl-carrier-protein + CO2 | cytoplasm | 2.3.1.179 | fabF | -
3 oxoacyl acyl carrier protein reductase n C181 | H + 3-oxo-cis-vacc-11-enoyl-acyl-carrier-protein + Nicotinamide-adenine-dinucleotide-phosphate--reduced => Nicotinamide-adenine-dinucleotide-phosphate + R-3-hydroxy-cis-vacc-11-enoyl-acyl-carrier-protein | cytoplasm | 1.1.1.100 | fabG | -
3 hydroxyacyl acyl carrier protein dehydratase n C181 | R-3-hydroxy-cis-vacc-11-enoyl-acyl-carrier-protein => H2O + trans-3-cis-11-vacceoyl-acyl-carrier-protein | cytoplasm | 4.2.1.61 | fabZ or fabA | -
enoyl acyl carrier protein reductase NADH  n C181 | trans-3-cis-11-vacceoyl-acyl-carrier-protein + Nicotinamide-adenine-dinucleotide--reduced + H => Nicotinamide-adenine-dinucleotide + cis-octadec-11-enoyl-acyl-carrier-protein-n-C181 | cytoplasm | 1.3.1.9 | fabI | -
enoyl acyl carrier protein reductase NADPH  n C181 | H + trans-3-cis-11-vacceoyl-acyl-carrier-protein + Nicotinamide-adenine-dinucleotide-phosphate--reduced => Nicotinamide-adenine-dinucleotide-phosphate + cis-octadec-11-enoyl-acyl-carrier-protein-n-C181 | cytoplasm | 1.3.1.10 | fabI | -
3 oxoacyl acyl carrier protein reductase n C100 | 3-Oxodecanoyl-acyl-carrier-protein + H + Nicotinamide-adenine-dinucleotide-phosphate--reduced <=> Nicotinamide-adenine-dinucleotide-phosphate + R-3-Hydroxydecanoyl-acyl-carrier-protein | cytoplasm | 1.1.1.100, 2.3.1.-, 2.3.1.85 | fabG | -
3 hydroxyacyl acyl carrier protein dehydratase n C100 | R-3-Hydroxydecanoyl-acyl-carrier-protein => H2O + trans-Dec-2-enoyl-acyl-carrier-protein | cytoplasm | 2.3.1.-, 2.3.1.85, 2.3.1.86 | fabA or fabZ | -
enoyl acyl carrier protein reductase NADPH  n C100 | H + trans-Dec-2-enoyl-acyl-carrier-protein + Nicotinamide-adenine-dinucleotide-phosphate--reduced => Nicotinamide-adenine-dinucleotide-phosphate + Decanoyl-ACP-n-C100ACP | cytoplasm | 2.3.1.86 | fabI | -
fatty acyl ACP hydrolase | H2O + Decanoyl-ACP-n-C100ACP => H + acyl-carrier-protein + Decanoate-n-C100 | cytoplasm | 3.1.2.21 | yajB | -
acyl acyl carrier protein synthetase n C140 | ATP + tetradecanoate-n-C140 + acyl-carrier-protein => Diphosphate + AMP + Myristoyl-ACP-n-C140ACP | cytoplasm | 6.2.1.20 | aas and acpP | -
fatty acyl ACP hydrolase | Myristoyl-ACP-n-C140ACP + H2O => tetradecanoate-n-C140 + H + acyl-carrier-protein | cytoplasm | 3.1.2.14 | yajB | -
acyl acyl carrier protein synthetase  n C141 | ATP + tetradecenoate-n-C141 + acyl-carrier-protein => Diphosphate + cis-tetradec-7-enoyl-acyl-carrier-protein-n-C141 + AMP | cytoplasm | 6.2.1.20 | aas and acpP | -
fatty acyl ACP hydrolase | H2O + cis-tetradec-7-enoyl-acyl-carrier-protein-n-C141 => tetradecenoate-n-C141 + H + acyl-carrier-protein | cytoplasm | 3.1.2.14 | yajB | -
acyl acyl carrier protein synthetase  n C160 | Hexadecanoate-n-C160 + ATP + acyl-carrier-protein => Diphosphate + Palmitoyl-ACP-n-C160ACP + AMP | cytoplasm | 6.2.1.20 | aas and acpP | -
3 oxoacyl acyl carrier protein synthase n C180 | Malonyl-acyl-carrier-protein + Palmitoyl-ACP-n-C160ACP + H => CO2 + acyl-carrier-protein + 3-Oxooctadecanoyl-acyl-carrier-protein | cytoplasm | 2.3.1.41 | fabF or fabB | -
3 oxoacyl acyl carrier protein reductase n C180 | H + Nicotinamide-adenine-dinucleotide-phosphate--reduced + 3-Oxooctadecanoyl-acyl-carrier-protein <=> Nicotinamide-adenine-dinucleotide-phosphate + R-3-Hydroxyoctadecanoyl-acyl-carrier-protein | cytoplasm | 1.1.1.100 | fabG | -
3 hydroxyacyl acyl carrier protein dehydratase n C180 | R-3-Hydroxyoctadecanoyl-acyl-carrier-protein => H2O + trans-octadec-2-enoyl-acyl-carrier-protein | cytoplasm | 2.3.1.-, 4.2.1.-, 4.2.1.61 | fabA or fabZ | -
enoyl acyl carrier protein reductase NADH  n C180 | trans-octadec-2-enoyl-acyl-carrier-protein + H + Nicotinamide-adenine-dinucleotide--reduced => Octadecanoyl-ACP-n-C180ACP + Nicotinamide-adenine-dinucleotide | cytoplasm | 1.3.1.9 | fabI | -
enoyl acyl carrier protein reductase NADPH  n C180 | H + trans-octadec-2-enoyl-acyl-carrier-protein + Nicotinamide-adenine-dinucleotide-phosphate--reduced => Nicotinamide-adenine-dinucleotide-phosphate + Octadecanoyl-ACP-n-C180ACP | cytoplasm | 1.3.1.10 | fabI | -
acyl acyl carrier protein synthetase  n C161 | acyl-carrier-protein + Hexadecenoate-n-C161 + ATP => Diphosphate + AMP + cis-hexadec-9-enoyl-acyl-carrier-protein-n-C161 | cytoplasm | - | aas and acpP | -
fatty acyl ACP hydrolase | H2O + cis-hexadec-9-enoyl-acyl-carrier-protein-n-C161 => H + acyl-carrier-protein + Hexadecenoate-n-C161 | cytoplasm | 3.1.2.14 | yajB | -
acyl acyl carrier protein synthetase  n C181 | ATP + octadecenoate-n-C181 + acyl-carrier-protein => Diphosphate + AMP + cis-octadec-11-enoyl-acyl-carrier-protein-n-C181 | cytoplasm | - | aas and acpP | -
acyl acyl carrier protein synthetase  n C180 | ATP + octadecanoate-n-C180 + acyl-carrier-protein => Diphosphate + Octadecanoyl-ACP-n-C180ACP + AMP | cytoplasm | 6.2.1.20 | aas and acpP | -
acyl acyl carrier protein synthetase  n C120 | ATP + Dodecanoate-n-C120 + acyl-carrier-protein => Diphosphate + Dodecanoyl-ACP-n-C120ACP + AMP | cytoplasm | 6.2.1. | aas and acpP | -
fatty acyl ACP hydrolase | Dodecanoyl-ACP-n-C120ACP + H2O => H + Dodecanoate-n-C120 + acyl-carrier-protein | cytoplasm | 3.1.2.21 | yajB | -
acyl acyl carrier protein synthetase  n C100 | Decanoate-n-C100 + acyl-carrier-protein + ATP => Diphosphate + Decanoyl-ACP-n-C100ACP + AMP | cytoplasm | 6.2.1.20 | aas and acpP | -
acyl acyl carrier protein synthetase  n C80 | acyl-carrier-protein + octanoate-n-C80 + ATP => Diphosphate + Octanoyl-ACP-n-C80ACP + AMP | cytoplasm | 6.2.1. | aas and acpP | -
3 oxoacyl acyl carrier protein synthase n C100 | Malonyl-acyl-carrier-protein + H + Octanoyl-ACP-n-C80ACP => 3-Oxodecanoyl-acyl-carrier-protein + CO2 + acyl-carrier-protein | cytoplasm | 2.3.1.86 | fabB or fabF | -
fatty acyl ACP hydrolase | H2O + Octanoyl-ACP-n-C80ACP => H + acyl-carrier-protein + octanoate-n-C80 | cytoplasm | 3.1.2.21 | yajB | -
fatty acyl ACP hydrolase | H2O + Palmitoyl-ACP-n-C160ACP => Hexadecanoate-n-C160 + acyl-carrier-protein + H | cytoplasm | 3.1.2.14 | yajB | -
trans 2 decenoyl ACP isomerase | trans-Dec-2-enoyl-acyl-carrier-protein <=> cis-dec-3-enoyl-acyl-carrier-protein-n-C101 | cytoplasm | - | fabA | -
3 oxoacyl acyl carrier protein synthase n C121 | cis-dec-3-enoyl-acyl-carrier-protein-n-C101 + Malonyl-acyl-carrier-protein + H => 3-oxo-cis-dodec-5-enoyl-acyl-carrier-protein + acyl-carrier-protein + CO2 | cytoplasm | 2.3.1.41 | fabB | -
3 oxoacyl acyl carrier protein reductase n C121 | H + Nicotinamide-adenine-dinucleotide-phosphate--reduced + 3-oxo-cis-dodec-5-enoyl-acyl-carrier-protein => R-3-hydroxy-cis-dodec-5-enoyl-acyl-carrier-protein + Nicotinamide-adenine-dinucleotide-phosphate | cytoplasm | 1.1.1.100 | fabG | -
3 hydroxyacyl acyl carrier protein dehydratase n C121 | R-3-hydroxy-cis-dodec-5-enoyl-acyl-carrier-protein => H2O + trans-3-cis-5-dodecenoyl-acyl-carrier-protein | cytoplasm | 4.2.1.61 | fabZ or fabA | -
enoyl acyl carrier protein reductase NADPH  n C121 | trans-3-cis-5-dodecenoyl-acyl-carrier-protein + H + Nicotinamide-adenine-dinucleotide-phosphate--reduced => Nicotinamide-adenine-dinucleotide-phosphate + cis-dodec-5-enoyl-acyl-carrier-protein-n-C121 | cytoplasm | 1.3.1.10 | fabI | -
enoyl acyl carrier protein reductase NADPH  n C161 | H + trans-3-cis-9-palmitoleoyl-acyl-carrier-protein + Nicotinamide-adenine-dinucleotide-phosphate--reduced => Nicotinamide-adenine-dinucleotide-phosphate + cis-hexadec-9-enoyl-acyl-carrier-protein-n-C161 | cytoplasm | 1.3.1.10 | fabI | -
enoyl acyl carrier protein reductase NADPH  n C141 | trans-3-cis-7-myristoleoyl-acyl-carrier-protein + H + Nicotinamide-adenine-dinucleotide-phosphate--reduced => Nicotinamide-adenine-dinucleotide-phosphate + cis-tetradec-7-enoyl-acyl-carrier-protein-n-C141 | cytoplasm | 1.3.1.10 | fabI | -
CDP 4 dehydro 6 deoxyglucose reductase | H + CDP-4-dehydro-6-deoxy-D-glucose + Nicotinamide-adenine-dinucleotide--reduced => CDP-4-dehydro-3-6-dideoxy-D-glucose + Nicotinamide-adenine-dinucleotide + H2O | cytoplasm | - | rfbH and rfbI | -
CDP abequose synthase | H + Nicotinamide-adenine-dinucleotide--reduced + CDP-4-dehydro-3-6-dideoxy-D-glucose => Nicotinamide-adenine-dinucleotide + CDP-abequose | cytoplasm | - | rfbJ | -
enoyl acyl carrier protein reductase NADPH  n C160 | trans-Hexadec-2-enoyl-acyl-carrier-protein + H + Nicotinamide-adenine-dinucleotide-phosphate--reduced => Nicotinamide-adenine-dinucleotide-phosphate + Palmitoyl-ACP-n-C160ACP | cytoplasm | 1.3.1.10 | fabI | -
enoyl acyl carrier protein reductase NADPH  n C140 | H + trans-Tetradec-2-enoyl-acyl-carrier-protein + Nicotinamide-adenine-dinucleotide-phosphate--reduced => Nicotinamide-adenine-dinucleotide-phosphate + Myristoyl-ACP-n-C140ACP | cytoplasm | 2.3.1.86 | fabI | -
enoyl acyl carrier protein reductase NADPH  n C120 | H + Nicotinamide-adenine-dinucleotide-phosphate--reduced + trans-Dodec-2-enoyl-acyl-carrier-protein => Nicotinamide-adenine-dinucleotide-phosphate + Dodecanoyl-ACP-n-C120ACP | cytoplasm | 2.3.1.86 | fabI | -
UDP N acetyl D mannosaminuronic acid transferase | Undecaprenyl-diphospho-N-acetyl-glucosamine + UDP-N-acetyl-D-mannosaminouronate => Undecaprenyl-diphospho-N-acetylglucosamine-N-acetylmannosaminuronate + UDP + H | cytoplasm | 2.4.1.180 | wecG | -
enoyl acyl carrier protein reductase NADPH  n C80 | trans-Oct-2-enoyl-acyl-carrier-protein + H + Nicotinamide-adenine-dinucleotide-phosphate--reduced => Octanoyl-ACP-n-C80ACP + Nicotinamide-adenine-dinucleotide-phosphate | cytoplasm | 2.3.1.86 | fabI | -
enoyl acyl carrier protein reductase NADPH  n C60 | H + Nicotinamide-adenine-dinucleotide-phosphate--reduced + trans-Hex-2-enoyl-acyl-carrier-protein => Nicotinamide-adenine-dinucleotide-phosphate + Hexanoyl-ACP-n-C60ACP | cytoplasm | 2.3.1.86 | fabI | -
enoyl acyl carrier protein reductase NADPH  n C40 | Nicotinamide-adenine-dinucleotide-phosphate--reduced + H + But-2-enoyl-acyl-carrier-protein => Butyryl-ACP-n-C40ACP + Nicotinamide-adenine-dinucleotide-phosphate | cytoplasm | 2.3.1.86 | fabI | -
D alanine D alanine ligase reversible | 2 D-Alanine + ATP => ADP + H + Phosphate + D-Alanyl-D-alanine | cytoplasm | 6.3.2.4 | ddlA or ddlB | -
UDP N acetylmuramoyl L alanyl D glutamyl meso 2 6 diaminopimeloyl D alanyl D alanine synthetase | ATP + UDP-N-acetylmuramoyl-L-alanyl-D-gamma-glutamyl-meso-2-6-diaminopimelate + D-Alanyl-D-alanine => ADP + UDP-N-acetylmuramoyl-L-alanyl-D-glutamyl-meso-2-6-diaminopimeloyl-D-alanyl-D-alanine + Phosphate + H | cytoplasm | 6.3.2.10 | murF | -
phospho N acetylmuramoyl pentapeptide transferase meso 2 6 diaminopimelate | Undecaprenyl-phosphate + UDP-N-acetylmuramoyl-L-alanyl-D-glutamyl-meso-2-6-diaminopimeloyl-D-alanyl-D-alanine => UMP + Undecaprenyl-diphospho-N-acetylmuramoyl-L-alanyl-D-glutamyl-meso-2-6-diaminopimeloyl-D-alanyl-D-alanine | cytoplasm | 2.7.8.13 | mraY | -
UDP N acetylglucosamine N acetylmuramyl pentapeptide pyrophosphoryl undecaprenol N acetylglucosamine transferase | Undecaprenyl-diphospho-N-acetylmuramoyl-L-alanyl-D-glutamyl-meso-2-6-diaminopimeloyl-D-alanyl-D-alanine + UDP-N-acetyl-D-glucosamine => H + Undecaprenyl-diphospho-N-acetylmuramoyl-N-acetylglucosamine-L-ala-D-glu-meso-2-6-diaminopimeloyl-D-ala-D-ala + UDP | cytoplasm | 2.4.1.227 | murG | -
Ethanolamine ammonia lyase | Ethanolamine => Acetaldehyde + Ammonium | cytoplasm | 4.3.1.7 | eutC and eutB | -
glucosamine 1 phosphate N acetyltransferase | D-Glucosamine-1-phosphate + Acetyl-CoA => H + N-Acetyl-D-glucosamine-1-phosphate + Coenzyme-A | cytoplasm | 2.3.1.157, 2.3.1.4 | glmU | -
UDP N acetylglucosamine diphosphorylase | N-Acetyl-D-glucosamine-1-phosphate + H + UTP => Diphosphate + UDP-N-acetyl-D-glucosamine | cytoplasm | 2.7.7.23 | glmU | -
UDP N acetylglucosamineundecaprenylphosphate N acetylglucosamine 1 phosphate transferase | UDP-N-acetyl-D-glucosamine + Undecaprenyl-phosphate => Undecaprenyl-diphospho-N-acetyl-glucosamine + UMP | cytoplasm | - | rfe | -
UDP N acetylglucosamine 2 epimerase | UDP-N-acetyl-D-glucosamine <=> UDP-N-acetyl-D-mannosamine | cytoplasm | 5.1.3.14 | wecB | -
UDP N acetylglucosamine 1 carboxyvinyltransferase | Phosphoenolpyruvate + UDP-N-acetyl-D-glucosamine => UDP-N-acetyl-3-O-1-carboxyvinyl-D-glucosamine + Phosphate | cytoplasm | 2.5.1.7 | murA | -
UDP N acetylenolpyruvoylglucosamine reductase | H + UDP-N-acetyl-3-O-1-carboxyvinyl-D-glucosamine + Nicotinamide-adenine-dinucleotide-phosphate--reduced => UDP-N-acetylmuramate + Nicotinamide-adenine-dinucleotide-phosphate | cytoplasm | 1.3.1.98 | murB | -
UDP N acetylmuramoyl L alanine synthetase | UDP-N-acetylmuramate + ATP + L-Alanine => ADP + Phosphate + UDP-N-acetylmuramoyl-L-alanine + H | cytoplasm | 6.3.2.8 | murC | -
UDP N acetylmuramoyl L alanyl D glutamate synthetase | ATP + D-Glutamate + UDP-N-acetylmuramoyl-L-alanine => ADP + Phosphate + UDP-N-acetylmuramoyl-L-alanyl-D-glutamate + H | cytoplasm | 6.3.2.9 | murD | -
UDP N acetylmuramoyl L alanyl D glutamyl meso 2 6 diaminopimelate synthetase | meso-2-6-Diaminoheptanedioate + UDP-N-acetylmuramoyl-L-alanyl-D-glutamate + ATP => Phosphate + H + ADP + UDP-N-acetylmuramoyl-L-alanyl-D-gamma-glutamyl-meso-2-6-diaminopimelate | cytoplasm | 6.3.2.13 | murE | -
fatty acid CoA ligase decanoate transport via vectoral Co A coupling | H [periplasm] + Coenzyme-A [cytoplasm] + ATP [cytoplasm] + Decanoate-n-C100 [periplasm] => Diphosphate [cytoplasm] + Decanoyl-CoA-n-C100CoA [cytoplasm] + AMP [cytoplasm] + H [cytoplasm] | several | - | fadD or ydiD | -
fatty acid CoA thioesterase decanoate | H2O + Decanoyl-CoA-n-C100CoA => H + Coenzyme-A + Decanoate-n-C100 | cytoplasm | 3.1.2.2 | tesB | -
fatty acid CoA ligase dodecanoate transport via vectoral Co A coupling | H [periplasm] + ATP [cytoplasm] + Dodecanoate-n-C120 [periplasm] + Coenzyme-A [cytoplasm] => Diphosphate [cytoplasm] + Dodecanoyl-CoA-n-C120CoA [cytoplasm] + AMP [cytoplasm] + H [cytoplasm] | several | - | ydiD or fadD | -
fatty acid CoA thioesterase dodecanoate | Dodecanoyl-CoA-n-C120CoA + H2O => Dodecanoate-n-C120 + H + Coenzyme-A | cytoplasm | 3.1.2.2 | tesB | -
fatty acid CoA ligase tetradecanoate transport via vectoral Co A coupling | H [periplasm] + ATP [cytoplasm] + tetradecanoate-n-C140 [periplasm] + Coenzyme-A [cytoplasm] => Diphosphate [cytoplasm] + H [cytoplasm] + AMP [cytoplasm] + Tetradecanoyl-CoA-n-C140CoA [cytoplasm] | several | - | fadD or ydiD | -
fatty acid CoA thioesterase tetradecanoate | Tetradecanoyl-CoA-n-C140CoA + H2O => tetradecanoate-n-C140 + H + Coenzyme-A | cytoplasm | 3.1.2.2 | tesB | -
fatty acid CoA ligase tetradecenoate transport via vectoral Co A coupling | H [periplasm] + Coenzyme-A [cytoplasm] + tetradecenoate-n-C141 [periplasm] + ATP [cytoplasm] => Diphosphate [cytoplasm] + H [cytoplasm] + Tetradecenoyl-CoA-n-C141CoA [cytoplasm] + AMP [cytoplasm] | several | - | ydiD or fadD | -
fatty acid CoA thioesterase tetradecenoate | H2O + Tetradecenoyl-CoA-n-C141CoA => tetradecenoate-n-C141 + Coenzyme-A + H | cytoplasm | - | tesB | -
fatty acid CoA ligase hexadecanoate transport via vectoral Co A coupling | Hexadecanoate-n-C160 [periplasm] + H [periplasm] + ATP [cytoplasm] + Coenzyme-A [cytoplasm] => Diphosphate [cytoplasm] + H [cytoplasm] + AMP [cytoplasm] + Palmitoyl-CoA-n-C160CoA [cytoplasm] | several | - | ydiD or fadD | -
fatty acid CoA thioesterase hexadecanoate | H2O + Palmitoyl-CoA-n-C160CoA => Hexadecanoate-n-C160 + H + Coenzyme-A | cytoplasm | 3.1.2.2, 3.1.2.22 | tesB | -
fatty acid CoA ligase hexadecenoate transport via vectoral Co A coupling | ATP [cytoplasm] + Coenzyme-A [cytoplasm] + Hexadecenoate-n-C161 [periplasm] + H [periplasm] => Diphosphate [cytoplasm] + Hexadecenoyl-CoA-n-C161CoA [cytoplasm] + AMP [cytoplasm] + H [cytoplasm] | several | - | fadD or ydiD | -
fatty acid CoA thioesterase hexadecenoate | H2O + Hexadecenoyl-CoA-n-C161CoA => Hexadecenoate-n-C161 + H + Coenzyme-A | cytoplasm | - | tesB | -
fatty acid CoA ligase octadecanoate transport via vectoral Co A coupling | H [periplasm] + ATP [cytoplasm] + octadecanoate-n-C180 [periplasm] + Coenzyme-A [cytoplasm] => Diphosphate [cytoplasm] + AMP [cytoplasm] + H [cytoplasm] + Stearoyl-CoA-n-C180CoA [cytoplasm] | several | - | fadD or ydiD | -
fatty acid CoA thioesterase octadecanoate | H2O + Stearoyl-CoA-n-C180CoA => octadecanoate-n-C180 + H + Coenzyme-A | cytoplasm | 3.1.2.2 | tesB | -
fatty acid CoA ligase octadecenoate transport via vectoral Co A coupling | H [periplasm] + octadecenoate-n-C181 [periplasm] + Coenzyme-A [cytoplasm] + ATP [cytoplasm] => Diphosphate [cytoplasm] + Octadecenoyl-CoA-n-C181CoA [cytoplasm] + AMP [cytoplasm] + H [cytoplasm] | several | - | fadD or ydiD | -
fatty acid CoA thioesterase octadecenoate | Octadecenoyl-CoA-n-C181CoA + H2O => H + octadecenoate-n-C181 + Coenzyme-A | cytoplasm | - | tesB | -
fatty acid CoA ligase hexanoate transport via vectoral Co A coupling | H [periplasm] + Hexanoate-n-C60 [periplasm] + Coenzyme-A [cytoplasm] + ATP [cytoplasm] => Diphosphate [cytoplasm] + Hexanoyl-CoA-n-C60CoA [cytoplasm] + AMP [cytoplasm] + H [cytoplasm] | several | - | fadD or ydiD | -
fatty acid CoA thioesterase hexanoate | H2O + Hexanoyl-CoA-n-C60CoA => H + Coenzyme-A + Hexanoate-n-C60 | cytoplasm | - | tesB | -
fatty acid CoA ligase octanoate transport via vectoral Co A coupling | H [periplasm] + Coenzyme-A [cytoplasm] + ATP [cytoplasm] + octanoate-n-C80 [periplasm] => Diphosphate [cytoplasm] + H [cytoplasm] + Octanoyl-CoA-n-C80CoA [cytoplasm] + AMP [cytoplasm] | several | - | fadD or ydiD | -
fatty acid CoA thioesterase octanoate | Octanoyl-CoA-n-C80CoA + H2O => H + Coenzyme-A + octanoate-n-C80 | cytoplasm | - | tesB | -
glucose 1 phosphate thymidylyltransferase | H + D-Glucose-1-phosphate + dTTP => Diphosphate + dTDPglucose | cytoplasm | 2.7.7.24 | rffH or rfbA | -
dTDPglucose 4 6 dehydratase | dTDPglucose => H2O + dTDP-4-dehydro-6-deoxy-D-glucose | cytoplasm | 4.2.1.46 | rfbB or rffG | -
dTDP 4 amino 4 6 dideoxy D glucose transaminase | dTDP-4-dehydro-6-deoxy-D-glucose + L-Glutamate => dTDP-4-amino-4-6-dideoxy-D-galactose + 2-Oxoglutarate | cytoplasm | 2.6.1.59 | wecE | -
dTDP 4 amino 4 6 dideoxy D glucose acetyltransferase | Acetyl-CoA + dTDP-4-amino-4-6-dideoxy-D-galactose => H + Coenzyme-A + dTDP-4-acetamido-4-6-dideoxy-D-galactose | cytoplasm | 2.3.1.210 | wecD | -
dTDP 4 dehydrorhamnose 3 5 epimerase | dTDP-4-dehydro-6-deoxy-D-glucose => dTDP-4-dehydro-6-deoxy-L-mannose | cytoplasm | 5.1.3.13 | rfbC | -
dTDP 4 dehydrorhamnose reductase | H + dTDP-4-dehydro-6-deoxy-L-mannose + Nicotinamide-adenine-dinucleotide-phosphate--reduced => Nicotinamide-adenine-dinucleotide-phosphate + dTDP-L-rhamnose | cytoplasm | 1.1.1.133 | rfbD | -
UTP glucose 1 phosphate uridylyltransferase irreversible | UTP + H + D-Glucose-1-phosphate => Diphosphate + UDPglucose | cytoplasm | 2.7.7.64, 2.7.7.9 | galU and galF | -
glutamine fructose 6 phosphate transaminase | D-Fructose-6-phosphate + L-Glutamine => L-Glutamate + D-Glucosamine-6-phosphate | cytoplasm | 2.6.1.16 | glmS | -
phosphoglucosamine mutase | D-Glucosamine-1-phosphate <=> D-Glucosamine-6-phosphate | cytoplasm | 5.4.2.10 | mrsA | -
glutamate racemase | D-Glutamate <=> L-Glutamate | cytoplasm | 5.1.1.3 | murI | -
myo inositol 1 phosphatase | H2O + 1D-myo-Inositol-1-phosphate => Phosphate + myo-Inositol | cytoplasm | 3.1.3.25 | suhB | -
undecaprenyl diphosphatase | Undecaprenyl-diphosphate + H2O => H + Undecaprenyl-phosphate + Phosphate | cytoplasm | - | pgpB or ybjG or bacA | -
undecaprenyl diphosphatase periplasm | H2O + Undecaprenyl-diphosphate => Undecaprenyl-phosphate + H + Phosphate | periplasm | - | ybjG or pgpB or bacA | -
glucose 1 phosphate cytidylyltransferase | H + CTP + D-Glucose-1-phosphate => Diphosphate + CDP-glucose | cytoplasm | - | rfbF | -
CDP glucose 4 6 dehydratase | CDP-glucose => CDP-4-dehydro-6-deoxy-D-glucose + H2O | cytoplasm | 4.2.1.45 | rfbG | -
UDPgalactopyranose mutase | UDPgalactose => UDP-D-galacto-1-4-furanose | cytoplasm | 5.4.99.9 | STM0719 | -
GDP 4 dehydro 6 deoxy D mannose epimerase | GDP-4-dehydro-6-deoxy-D-mannose => GDP-4-oxo-L-fucose | cytoplasm | 5 | wcaG | -
GDP 4 oxo L fucose reductase | H + GDP-4-oxo-L-fucose + Nicotinamide-adenine-dinucleotide-phosphate--reduced => Nicotinamide-adenine-dinucleotide-phosphate + GDP-L-fucose | cytoplasm | 1.1.1.271 | wcaG | -
GDP mannose mannosyl hydrolase | GDP-D-mannose + H2O => D-Mannose + H + GDP | cytoplasm | - | wcaH | -
GDP mannose phyrophosphatase | GDP-D-mannose + H2O => GMP + 2 H + D-Mannose-1-phosphate | cytoplasm | 3.6.1.-, 3.6.1.21 | yffH | -
mannose 1 phosphate guanylyltransferase GDP | H + D-Mannose-1-phosphate + GDP => Phosphate + GDP-D-mannose | cytoplasm | 2.7.7.22 | manC or rfbM | -
GDP D mannose dehydratase | GDP-D-mannose => H2O + GDP-4-dehydro-6-deoxy-D-mannose | cytoplasm | 4.2.1.47 | gmd | -